AGORA2 Klebsiella pneumoniae 500 1420: Vitamin B2 metabolism
Organism: Klebsiella pneumoniae 500 1420
15 reactions and 23 genes.
Reactions are grouped by the subsystem they have in other AGORA2 strains.

- D-ribulose 5-phosphate(2-) => 3,4-dihydroxy-2-butanone 4-phosphate + Formate + H+ in the cytoplasm. 3,4-Dihydroxy-2-butanone-4-phosphate synthase (EC 4.1.99.12), encoded by (J052_RS15120 or WP_002901778.1) and J052_RS03510.
- 4-(1-D-Ribitylamino)-5-aminouracil + 3,4-dihydroxy-2-butanone 4-phosphate => 6,7-Dimethyl-8-(1-D-ribityl)lumazine + 2 H2O + phosphate in the cytoplasm. riboflavin synthase (EC 2.5.1.9), encoded by J052_RS20755 or WP_001021161.1.
- 2 6,7-Dimethyl-8-(1-D-ribityl)lumazine => 4-(1-D-Ribitylamino)-5-aminouracil + Riboflavin in the cytoplasm. riboflavin synthase (EC 2.5.1.9), encoded by J052_RS11305.
- CTP + Riboflavin <=> CDP + FMN + H+ in the cytoplasm. CTP:riboflavin 5-phosphotransferase, encoded by WP_002917950.1.
- FMN + H2O => phosphate + Riboflavin in the cytoplasm. Acid Phosphatase (FMN) (EC 3.1.3.2), encoded by WP_004151530.1 or WP_002895889.1.
- ATP + Riboflavin => ADP + FMN + H+ in the cytoplasm. Riboflavin Kinase (EC 2.7.1.26), encoded by J052_RS22660 and J052_RS22660.
- ATP + FMN + H+ => FAD + Diphosphate in the cytoplasm. FMN Adenylyltransferase (EC 2.7.7.2), encoded by J052_RS22660 and J052_RS22660.
- FMN + H+ + NADH => Reduced FMN + NAD+ in the cytoplasm. FMN reductase (EC 1.5.1.29), encoded by WP_002898812.1 or J052_RS16950.
- 4 Fe2+ + 4 H+ + O2 => 4 Fe3+ + 2 H2O in the cytoplasm. Ferroxidase (EC 1.16.3.1), encoded by J052_RS17865.
- GTP + 3 H2O => 2,5-Diamino-6-hydroxy-4-(5-phosphoribosylamino)-pyrimidine + Formate + 2 H+ + Diphosphate in the cytoplasm. GTP cyclohydrolase II (EC 3.5.4.25), encoded by WP_002901778.1 or J052_RS15120.
- 2,5-Diamino-6-hydroxy-4-(5-phosphoribosylamino)-pyrimidine + H2O + H+ => 5-Amino-6-(5-phosphoribosylamino)uracil + Ammonium in the cytoplasm. diaminohydroxyphosphoribosylaminopyrimidine deaminase (EC 3.5.4.26), encoded by (J052_RS20760 and (J052_RS20760 or WP_004152032.1)) or J052_RS12350 or WP_002905525.1.
- 5-Amino-6-(5-phosphoribosylamino)uracil + H+ + NADPH => 5-Amino-6-(5-phosphoribitylamino)uracil + NADP+ in the cytoplasm. 5-amino-6-(5-phosphoribosylamino)uracil reductase (EC 1.1.1.193), encoded by J052_RS20760 or J052_RS20760.
- 5-Amino-6-(5-phosphoribitylamino)uracil + H2O => 4-(1-D-Ribitylamino)-5-aminouracil + phosphate in the cytoplasm. pyrimidine phosphatase (EC 3.1.3.-), encoded by WP_002911505.1.
- ATP + GTP => AMP + Guanosine 3-diphosphate 5-triphosphate + H+ in the cytoplasm. GTP diphosphokinase (EC 2.7.6.5), encoded by J052_RS05345 or J052_RS00575.
- H2O + NMN => phosphate + N-Ribosylnicotinamide in the cytoplasm. 5-Nucleotidase (dTMP) (EC 3.1.3.35, 3.1.3.5, 3.1.3.89), encoded by J052_RS20265 or J052_RS26110 or J052_RS25025.